Biotin metabolism in Roseburia inulinivorans DSM 16841
Subsystem of AGORA 1.03 Roseburia inulinivorans DSM 16841, a genome-scale metabolic model of Roseburia inulinivorans DSM 16841. It holds 3 reactions and 2 genes.

1. biotin-[acetyl-CoA-carboxylase] ligase, irreversible
   Biotinyl-5-AMP + Diphosphate => ATP + Biotin + H+  (cytosol)
   Genes: 622312.4.peg.707

2. biotin-carboxyl-carrier-protein:carbon-dioxide ligase (ADP-forming)
   Holocarboxylase (biotin covalent bound to Lys residue of apoC) + ATP + Bicarbonate => ADP + Carboxybiotin-carboxyl-carrier protein + H+ + phosphate  (cytosol)
   Genes: 622312.4.peg.707

3. Biotin synthase, EC 2.8.1.6
   S-Adenosyl-L-methionine + Dethiobiotin + Sulfur => Biotin + 5-Deoxyadenosine + H+ + L-methionine  (cytosol)
   Genes: 622312.4.peg.3304